One subsystem of NL_bin_2_pep (JianfengLiu1/Biohydrogen_GEMs_iMeta), a genome-scale metabolic model of an organism or community that the file does not name: 4 reactions and 1 gene.
The model file names no subsystems; reactions are grouped by the subsystem or pathway that their identifiers have in BiGG, VMH, KEGG or MetaCyc, so a group may be only a fragment of its pathway.

1. Isocitrate:NADP+ oxidoreductase (decarboxylating)
   Isocitrate + NADP+ ⇌ H+ + NADPH + Oxalosuccinate  (cytosol)
   Genes: NL_bin_2_GM000807

2. Oxalosuccinate carboxy-lyase (2-oxoglutarate-forming)
   H+ + Oxalosuccinate → 2-Oxoglutarate + CO2  (cytosol)
   Genes: NL_bin_2_GM000807

3. Lactate-quinone oxidoreductase
   L-Lactate + Menaquinone 7 → Menaquinol 7 + Pyruvate  (cytosol)

4. Succinate dehydrogenase dehydrogenase (menaquinone 8 as acceptor)
   FAD + 2 H+ + Menaquinone 7 + Succinate → FADH2 + Fumarate + Menaquinol 7  (cytosol)

Subsystem: Energy Production and Conversion